AGORA2 Enorma massiliensis phI: Plant polysaccharide degradation
Organism: Enorma massiliensis phI
3 reactions and 1 gene.

1. a-galactosidase (melibiose), EC 3.2.1.22
   H2O + Melibiose => D-Galactose + D-glucose  (cytosol)
   Genes: HGEM_RS04415

2. a-galactosidase (stachyose), EC 3.2.1.22
   H2O + Stachyose <=> D-Galactose + Raffinose  (cytosol)
   Genes: HGEM_RS04415

3. Raffinose galactohydrolase, EC 3.2.1.22
   H2O + Raffinose => D-Galactose + Sucrose  (cytosol)
   Genes: HGEM_RS04415